VYCS01-draft (chinnyy/Gapseq_sponge_MAGs): PWY-8142
Organism: an organism or community that the file does not name
5 reactions and 1 gene.

- H2O + Gluconolactone => H+ + GLCN in the cytosol. D-Glucono-1,5-lactone lactonohydrolase (EC 3.1.1.17, 3.1.1.18), encoded by contig_1_441143_443317.
- H2O + L-Arabinono-1,5-lactone => H+ + L-Arabinonate in the cytosol. L-Arabinono-1,5-lactone lactonohydrolase (EC 3.1.1.17, 3.1.1.18), encoded by contig_1_441143_443317.
- H2O + L-Gulonolactone <=> H+ + Gulonate in the cytosol. L-Gulono-1,4-lactone lactonohydrolase (EC 3.1.1.17, 3.1.1.18), encoded by contig_1_441143_443317.
- H2O + 2-Oxepanone => H+ + 6-Hydroxyhexanoate in the cytosol. epsilon-Caprolactone lactonohydrolase (EC 3.1.1.17, 3.1.1.18), encoded by contig_1_441143_443317.
- H2O + Dehydroascorbate => 2,3-Dioxo-L-gulonate in the cytosol. L-Dehydroascorbate lactonohydrolase (EC 3.1.1.17, 3.1.1.18), encoded by contig_1_441143_443317.